Model Exported from COBRA Toolbox (arendma/COMMIT): Transport, nucleus
Organism: Chlamydomonas reinhardtii
15 reactions and 12 genes.

- 2-Dehydropantoate [cytosol] <=> 2-Dehydropantoate [nucleus]. 2-Dehydropantoate transport, nucleus, no gene assigned.
- S-Adenosyl-L-homocysteine [cytosol] <=> S-Adenosyl-L-homocysteine [nucleus]. S-Adenosylhomocysteine transport, nucleus, no gene assigned.
- S-Adenosyl-L-methionine [cytosol] <=> S-Adenosyl-L-methionine [nucleus]. S-Adenosyl-L-methionine transport, nucleus, no gene assigned.
- AMP [cytosol] <=> AMP [nucleus]. AMP transport, nucleus, no gene assigned.
- Adenosine 5'-phosphosulfate [cytosol] <=> Adenosine 5'-phosphosulfate [nucleus]. adenosine 5'-phosphosulfate transport, nucleus, no gene assigned.
- GMP [cytosol] <=> GMP [nucleus] + H+ [nucleus]. GMP transport, nucleus, no gene assigned.
- Hydrogen peroxide [cytosol] <=> Hydrogen peroxide [nucleus]. hydrogen peroxide transport via diffusion, nucleus, no gene assigned.
- H2O [cytosol] <=> H2O [nucleus]. water transport via diffusion, nucleus, no gene assigned.
- Ammonium [cytosol] <=> Ammonium [nucleus]. Ammonium transporter, nucleus, encoded by Cre13.g569850.t1.2 or Cre02.g111050.t1.1 or Cre03.g159254.t1.2 or Cre03.g159254.t2.1 or Cre07.g355650.t1.1 or Cre09.g400750.t1.2 or Cre14.g629920.t1.1 or Cre06.g293051.t1.1 or Cre12.g531000.t1.2 or Cre12.g531000.t2.1.
- O2 [cytosol] <=> O2 [nucleus]. O2 transport (diffusion), nucleus, no gene assigned.
- Phosphate [cytosol] <=> Phosphate [nucleus]. phosphate transport, nuclear, encoded by Cre03.g172300.t1.2.
- Sulfate [cytosol] <=> Sulfate [nucleus]. sulfate transport, nucleus, no gene assigned.
- UDP [cytosol] <=> UDP [nucleus]. udp intracellular transport, nucleus, no gene assigned.
- Nicotinamide adenine dinucleotide [nucleus] => Nicotinamide adenine dinucleotide [cytosol]. NAD transport, nucleus, no gene assigned.
- ATP [cytosol] + H2O [cytosol] + UDP-glucose [cytosol] => ADP [cytosol] + H+ [cytosol] + Phosphate [cytosol] + UDP-glucose [nucleus]. UDP-glucose ABC transporter, nuclear, encoded by Cre16.g673000.t1.2.